AGORA2 Salmonella enterica subsp enterica serovar Typhimurium str SL1344: Propanoate metabolism
Organism: Salmonella enterica subsp enterica serovar Typhimurium str SL1344
16 reactions and 37 genes.

reaction | equation | compartment | EC | gene rule | PMID
S Propane 1 2 diol dehydratase | (S)-propane-1,2-diol → Water + Propanal | cytosol | 4.2.1.28 | (SL1344_RS10500 or WP_001256896.1) or (WP_001090597.1 or SL1344_RS10510) or (WP_000405048.1 or SL1344_RS10505) | -
2-Hydroxybutyrate:NAD+ Oxidoreductase | 2-Hydroxybutyrate + Nicotinamide adenine dinucleotide ⇌ 2-Oxobutanoate + proton + Nicotinamide adenine dinucleotide - reduced | cytosol | 1.1.1.27 | SL1344_RS19035 | -
2-Oxobutanoate formate lyase | 2-Oxobutanoate + Coenzyme A → Formate + Propanoyl-CoA | cytosol | 2.3.1.54 | (SL1344_RS04265 or SL1344_RS04730 or SL1344_RS16750 or SL1344_RS21135) or SL1344_RS16750 | -
2-Methylcitrate Synthase | Water + Oxaloacetate + Propanoyl-CoA → 2-methylcitrate(3-) + Coenzyme A + proton | cytosol | 2.3.3.5 | (WP_000132749.1 or SL1344_RS01890) or SL1344_RS21475 | -
2-methylcitrate dehydratase | 2-methylcitrate(3-) → (Z)-but-2-ene-1,2,3-tricarboxylate + Water | cytosol | 4.2.1.79 | WP_000107071.1 or SL1344_RS01895 | -
2-methylisocitrate dehydratase | (Z)-but-2-ene-1,2,3-tricarboxylate + Water → (2S,3R)-3-hydroxybutane-1,2,3-tricarboxylate | cytosol | 4.2.1.99 | - | -
methylisocitrate lyase | (2S,3R)-3-hydroxybutane-1,2,3-tricarboxylate ⇌ Pyruvate + Succinate | cytosol | 4.1.3.30 | SL1344_RS01885 or WP_000052224.1 | -
Malonyl CoA pyruvate carboxytransferase | Malonyl-CoA + Pyruvate ⇌ Acetyl-CoA + Oxaloacetate | cytosol | - | SL1344_RS22885 | -
S 2 Methyl 3 oxopropanoyl CoA pyruvate carboxyltransferase | (S)-methylmalonyl-CoA(5-) + Pyruvate ⇌ Oxaloacetate + Propanoyl-CoA | cytosol | - | SL1344_RS22885 | -
Phosphate acetyltransferase | hydrogenphosphate + Propanoyl-CoA → Coenzyme A + Propanoyl phosphate | cytosol | 2.3.1.8 | WP_000086692.1 or SL1344_RS11995 | -
Propionate kinase | ADP + Propanoyl phosphate ⇌ ATP + Propionate | cytosol | 2.7.2.1 | (SL1344_RS16755 or WP_000095689.1 or SL1344_RS11990) or (WP_000120647.1 or SL1344_RS16755 or WP_001001853.1) or SL1344_RS10585 or (WP_001001853.1 or SL1344_RS16755 or WP_000120647.1) | -
Acetate Coenzyme A Ligase (ADP-Forming) | ATP + Coenzyme A + Propionate → ADP + hydrogenphosphate + Propanoyl-CoA | cytosol | 6.2.1.13 | (WP_000010229.1 or SL1344_RS01900) and (SL1344_RS21940 or WP_000083882.1) | -
Acetyl Coenzyme A Synthase (Propionate) | ATP + Coenzyme A + Propionate → AMP + Propanoyl-CoA + Diphosphate | cytosol | 6.2.1.17 | SL1344_RS01900 or WP_000010229.1 | -
3-Hydroxypropionate Dehydrogenase | 3-hydroxypropionate + Nicotinamide adenine dinucleotide ⇌ proton + 3-oxopropanoate + Nicotinamide adenine dinucleotide - reduced | cytosol | 1.1.1.59 | SL1344_RS07510 | -
3-Oxopropanoate:NADP+ oxidoreductase (decarboxylating, CoA-acetylating) | Coenzyme A + 3-oxopropanoate + Nicotinamide adenine dinucleotide phosphate ⇌ proton + Malonyl-CoA + Nicotinamide adenine dinucleotide phosphate - reduced | cytosol | - | WP_001289141.1 or WP_000799940.1 or SL1344_RS18250 | -
Acetoacetyl Coenzyme A:Acetate Coa-Transferase | Acetoacetate + ATP + Coenzyme A → Acetoacetyl-CoA + AMP + Diphosphate | cytosol | 6.2.1.16 | unknown gene and (SL1344_RS09080 or WP_000758418.1) | -

Genes: SL1344_RS10500, WP_001256896.1, WP_001090597.1, SL1344_RS10510, WP_000405048.1, SL1344_RS10505, SL1344_RS19035, SL1344_RS07510, SL1344_RS09080, WP_000758418.1, WP_000010229.1, SL1344_RS01900, SL1344_RS21940, WP_000083882.1, SL1344_RS22885, WP_000107071.1, SL1344_RS01895, SL1344_RS01885, WP_000052224.1, WP_000132749.1, SL1344_RS01890, SL1344_RS21475, WP_001289141.1, WP_000799940.1, SL1344_RS18250, SL1344_RS04265, SL1344_RS04730, SL1344_RS16750, SL1344_RS21135, SL1344_RS16755, WP_000095689.1, SL1344_RS11990, WP_000120647.1, WP_001001853.1, SL1344_RS10585, WP_000086692.1, SL1344_RS11995